AGORA 1.03 Lactobacillus casei casei BL23: Phenylalanine metabolism
Organism: Lactobacillus casei casei BL23
3 reactions and 6 genes.

- L-Arogenate + Oxaloacetate ⇌ L-aspartate(1-) + Prephenate in the cytosol. L-arogenate:2-oxoglutarate aminotransferase, encoded by 543734.4.peg.1555 or 543734.4.peg.2225 or 543734.4.peg.864.
- 2-Oxoglutarate + L-phenylalanine ⇌ L-glutamate(1-) + keto-phenylpyruvate in the cytosol. Phenylalanine Transaminase (EC 2.6.1.1, 2.6.1.5, 2.6.1.57), encoded by 543734.4.peg.1555 or 543734.4.peg.1565.
- 3-Dehydroshikimate + H+ + NADPH ⇌ NADP+ + Shikimate in the cytosol. shikimate dehydrogenase (EC 1.1.1.25, 1.1.1.282), encoded by 543734.4.peg.519 and 543734.4.peg.521.

Genes: 543734.4.peg.1555, 543734.4.peg.2225, 543734.4.peg.864, 543734.4.peg.1565, 543734.4.peg.519, 543734.4.peg.521